One subsystem of Model Exported from COBRA Toolbox (emilpaulitz/PCM), a genome-scale metabolic model of Arabidopsis thaliana: 5 reactions and 3 genes.

1. R11228, EC 1.14.15.17
   H2O, water + Epoxypheophorbide a ⇌ Red chlorophyll catabolite  (chloroplast)
   Genes: none (spontaneous)
   KEGG R11228; MetaNetX MNXR151964

2. primary fluorescent chlorophyll catabolite:ferredoxin oxidoreductase, EC 1.3.7.12
   2 Oxidized ferredoxin + Primary fluorescent chlorophyll catabolite ⇌ 2 H+, proton + 2 Reduced ferredoxin + Red chlorophyll catabolite  (chloroplast)
   Genes: ACD2 [At4g37000]
   KEGG R09032; MetaNetX MNXR150484

3. pheophorbide-a,ferredoxin:oxygen oxidoreductase (biladiene-forming), EC 1.14.15.17
   O2, oxygen + 2 H+, proton + 2 Reduced ferredoxin + Pheophorbide a → 2 Oxidized ferredoxin + Red chlorophyll catabolite  (chloroplast)
   Genes: ACD1 [At3g44880]
   KEGG R08921; MetaNetX MNXR150447
   Note: Imported from aragem model, gpr from Uniprot

4. chlorophyllide magnesium-lyase (pheophorbide-forming), EC 4.99.1.10
   4 H+, proton + Chlorophyllide a ⇌ Magnesium_cation + Pheophorbide a  (chloroplast)
   Genes: AT4G11910 [At4g11910]
   KEGG R09033; MetaNetX MNXR198648

5. Transport of primary fluorescent chlorophyll catabolite to rest of the cell
   Primary fluorescent chlorophyll catabolite [chloroplast] → Primary fluorescent chlorophyll catabolite [cytosol]

Genes: ACD1, AT4G11910, ACD2

Subsystem: chlorophyll degradation